Cardiolipin Biosynthesis CL(20:4(5Z,8Z,11Z,14Z)/16:1(9Z)/22:5(4Z,7Z,10Z,13Z,16Z)/20:4(5Z,8Z,11Z,14Z)) (SMP0072019, PW073035)

Organism: Mus musculus
Category: Metabolic

Summary
Cardiolipin (CL) is an important component of the inner mitochondrial membrane where it constitutes about 20% of the total lipid composition. It is essential for the optimal function of numerous enzymes that are involved in mitochondrial energy metabolism (Wikipedia). Cardiolipin biosynthesis occurs mainly in the mitochondria, but there also exists an alternative synthesis route for CDP-diacylglycerol that takes place in the endoplasmic reticulum. This second route may supplement this pathway. All membrane-localized enzymes are coloured dark green in the image. First, dihydroxyacetone phosphate (or glycerone phosphate) from glycolysis is used by the cytosolic enzyme glycerol-3-phosphate dehydrogenase [NAD(+)] to synthesize sn-glycerol 3-phosphate. Second, the mitochondrial outer membrane enzyme glycerol-3-phosphate acyltransferase esterifies an acyl-group to the sn-1 position of sn-glycerol 3-phosphate to form 1-acyl-sn-glycerol 3-phosphate (lysophosphatidic acid or LPA). Third, the enzyme 1-acyl-sn-glycerol-3-phosphate acyltransferase converts LPA into phosphatidic acid (PA or 1,2-diacyl-sn-glycerol 3-phosphate) by esterifying an acyl-group to the sn-2 position of the glycerol backbone. PA is then transferred to the inner mitochondrial membrane to continue cardiolipin synthesis. Fourth, magnesium-dependent phosphatidate cytidylyltransferase catalyzes the conversion of PA into CDP-diacylglycerol. Fifth, CDP-diacylglycerol--glycerol-3-phosphate 3-phosphatidyltransferase synthesizes phosphatidylglycerophosphate (PGP). Sixth, phosphatidylglycerophosphatase and protein-tyrosine phosphatase dephosphorylates PGP to form phosphatidylglycerol (PG). Last, cardiolipin synthase catalyzes the synthesis of cardiolipin by transferring a phosphatidyl group from a second CDP-diacylglycerol to PG. It requires a divalent metal cation cofactor.

Reactions and transport
1. NADH + Dihydroxyacetone phosphate + Hydrogen Ion => NAD + Glycerol 3-phosphate; catalysed by Glycerol-3-phosphate dehydrogenase [NAD(+)], cytoplasmic (Gpd1)
2. Arachidonyl-CoA + Glycerol 3-phosphate => Coenzyme A + LPA(20:4(5Z,8Z,11Z,14Z)/0:0); catalysed by Glycerol-3-phosphate acyltransferase 1, mitochondrial (Gpam)
3. LPA(20:4(5Z,8Z,11Z,14Z)/0:0) + Palmitoleyl-CoA => Coenzyme A + PA(20:4(5Z,8Z,11Z,14Z)/16:1(9Z)); catalysed by 1-acyl-sn-glycerol-3-phosphate acyltransferase epsilon (Agpat5)
4. Transport: PA(20:4(5Z,8Z,11Z,14Z)/16:1(9Z)) [Mitochondrial Outer Membrane] => PA(20:4(5Z,8Z,11Z,14Z)/16:1(9Z)) [Mitochondrial Inner Membrane]
5. Cytidine triphosphate + PA(20:4(5Z,8Z,11Z,14Z)/16:1(9Z)) => Pyrophosphate + CDP-DG(20:4(5Z,8Z,11Z,14Z)/16:1(9Z)); catalysed by Phosphatidate cytidylyltransferase 2 (Cds2); EC 2.7.7.41
6. Glycerol 3-phosphate + CDP-DG(20:4(5Z,8Z,11Z,14Z)/16:1(9Z)) => Cytidine monophosphate + PGP(20:4(5Z,8Z,11Z,14Z)/16:1(9Z)); catalysed by CDP-diacylglycerol--glycerol-3-phosphate 3-phosphatidyltransferase, mitochondrial (Pgs1); EC 2.7.8.5
7. Water + PGP(20:4(5Z,8Z,11Z,14Z)/16:1(9Z)) => PG(20:4(5Z,8Z,11Z,14Z)/16:1(9Z)) + Phosphate; catalysed by Phosphatidylglycerophosphatase and protein-tyrosine phosphatase 1 (Ptpmt1)
8. CDP-DG(22:5(4Z,7Z,10Z,13Z,16Z)/20:4(5Z,8Z,11Z,14Z)) + PG(20:4(5Z,8Z,11Z,14Z)/16:1(9Z)) => Cytidine monophosphate + CL(20:4(5Z,8Z,11Z,14Z)/16:1(9Z)/22:5(4Z,7Z,10Z,13Z,16Z)/20:4(5Z,8Z,11Z,14Z)); catalysed by Cardiolipin synthase (CMP-forming) (Crls1)

Linked pathways
Glycolysis via Dihydroxyacetone phosphate

Proteins
Glycerol-3-phosphate acyltransferase 1, mitochondrial (Gpam, Q61586); Phosphatidylglycerophosphatase and protein-tyrosine phosphatase 1 (Ptpmt1, Q66GT5); CDP-diacylglycerol--glycerol-3-phosphate 3-phosphatidyltransferase, mitochondrial (Pgs1, Q8BHF7); Phosphatidate cytidylyltransferase 2 (Cds2, Q99L43); 1-acyl-sn-glycerol-3-phosphate acyltransferase epsilon (Agpat5, Q9D1E8); Cardiolipin synthase (CMP-forming) (Crls1, Q80ZM8); Glycerol-3-phosphate dehydrogenase [NAD(+)], cytoplasmic (Gpd1, P13707)

Metabolites
Arachidonyl-CoA; CDP-DG(20:4(5Z,8Z,11Z,14Z)/16:1(9Z)); CDP-DG(22:5(4Z,7Z,10Z,13Z,16Z)/20:4(5Z,8Z,11Z,14Z)); CL(20:4(5Z,8Z,11Z,14Z)/16:1(9Z)/22:5(4Z,7Z,10Z,13Z,16Z)/20:4(5Z,8Z,11Z,14Z)); Coenzyme A; Cytidine monophosphate; Cytidine triphosphate; Dihydroxyacetone phosphate; Glycerol 3-phosphate; Hydrogen Ion; LPA(20:4(5Z,8Z,11Z,14Z)/0:0); NAD; NADH; PA(20:4(5Z,8Z,11Z,14Z)/16:1(9Z)); PG(20:4(5Z,8Z,11Z,14Z)/16:1(9Z)); PGP(20:4(5Z,8Z,11Z,14Z)/16:1(9Z)); Palmitoleyl-CoA; Phosphate; Pyrophosphate; Water